Valine, leucine and isoleucine biosynthesis - Synechococcus sp. CBW1002
KEGG pathway synz00290
Organism: Synechococcus sp. CBW1002 (Prokaryotes > Bacteria > Cyanobacteriota > Synechococcus)
Genes are placed on KEGG's reference pathway by orthology. The organism may not use every step.
Only part of this genome's gene assignments is listed here.
Class: Metabolism > Amino acid metabolism

Valine/isoleucine biosynthesis, pyruvate => valine / 2-oxobutanoate => isoleucine (module M00019, complete in this genome):
1) Pyruvate => (S)-2-Acetolactate. (S)-2-Acetolactate + CO2 <=> 2 Pyruvate (R00226, EC 2.2.1.6). Catalysed by acetolactate synthase I/II/III large subunit: ilvB (H8F24_00250), alsS (H8F24_13145); acetolactate synthase I/III small subunit: ilvN (H8F24_13330).
2) (S)-2-Acetolactate <=> 3-Hydroxy-3-methyl-2-oxobutanoic acid (R05071, EC 1.1.1.86). Catalysed by ketol-acid reductoisomerase: ilvC (H8F24_09970).
3) 3-Hydroxy-3-methyl-2-oxobutanoic acid <=> (R)-2,3-Dihydroxy-3-methylbutanoate. (R)-2,3-Dihydroxy-3-methylbutanoate + NADP+ <=> 3-Hydroxy-3-methyl-2-oxobutanoic acid + NADPH + H+ (R04440, EC 1.1.1.86). Catalysed by ketol-acid reductoisomerase: ilvC.
- Alternative to steps 2-3: (S)-2-Acetolactate => (R)-2,3-Dihydroxy-3-methylbutanoate. (R)-2,3-Dihydroxy-3-methylbutanoate + NADP+ <=> (S)-2-Acetolactate + NADPH + H+ (R04439, EC 1.1.1.86). Catalysed by ketol-acid reductoisomerase: ilvC.
4) (R)-2,3-Dihydroxy-3-methylbutanoate => 3-Methyl-2-oxobutanoic acid. (R)-2,3-Dihydroxy-3-methylbutanoate <=> 3-Methyl-2-oxobutanoic acid + H2O (R04441, EC 4.2.1.9). Catalysed by dihydroxy-acid dehydratase: ilvD (H8F24_15750).
5) 3-Methyl-2-oxobutanoic acid => L-Valine. Reaction R01214.
6) New starting compound: 2-Oxobutanoate => (S)-2-Aceto-2-hydroxybutanoate. Pyruvate + 2-Oxobutanoate <=> (S)-2-Aceto-2-hydroxybutanoate + CO2 (R08648, EC 2.2.1.6). Catalysed by acetolactate synthase I/II/III large subunit: ilvB, alsS; acetolactate synthase I/III small subunit: ilvN.
7) (S)-2-Aceto-2-hydroxybutanoate <=> (R)-3-Hydroxy-3-methyl-2-oxopentanoate (R05069, EC 1.1.1.86). Catalysed by ketol-acid reductoisomerase: ilvC.
8) (R)-3-Hydroxy-3-methyl-2-oxopentanoate <=> (R)-2,3-Dihydroxy-3-methylpentanoate. (R)-2,3-Dihydroxy-3-methylpentanoate + NADP+ <=> (R)-3-Hydroxy-3-methyl-2-oxopentanoate + NADPH + H+ (R05068, EC 1.1.1.86). Catalysed by ketol-acid reductoisomerase: ilvC.
9) (R)-2,3-Dihydroxy-3-methylpentanoate => (S)-3-Methyl-2-oxopentanoic acid. (R)-2,3-Dihydroxy-3-methylpentanoate <=> (S)-3-Methyl-2-oxopentanoic acid + H2O (R05070, EC 4.2.1.9). Catalysed by dihydroxy-acid dehydratase: ilvD.
10) (S)-3-Methyl-2-oxopentanoic acid => L-Isoleucine. Reaction R02199.

Leucine biosynthesis, 2-oxoisovalerate => 2-oxoisocaproate (module M00432, complete in this genome):
1) 3-Methyl-2-oxobutanoic acid + Acetyl-CoA => alpha-Isopropylmalate. Reaction R01213.
2) alpha-Isopropylmalate <=> (2R,3S)-3-Isopropylmalate. alpha-Isopropylmalate <=> 2-Isopropylmaleate + H2O (R03968, EC 4.2.1.33). Catalysed by 3-isopropylmalate/(R)-2-methylmalate dehydratase large subunit: leuC (H8F24_07670). Then: (2R,3S)-3-Isopropylmalate <=> 2-Isopropylmaleate + H2O (R04001, EC 4.2.1.33). Catalysed by 3-isopropylmalate/(R)-2-methylmalate dehydratase large subunit: leuC.
3) (2R,3S)-3-Isopropylmalate => 4-Methyl-2-oxopentanoate. (2R,3S)-3-Isopropylmalate + NAD+ <=> (2S)-2-Isopropyl-3-oxosuccinate + NADH + H+ (R04426, EC 1.1.1.85). Catalysed by 3-isopropylmalate dehydrogenase: leuB (H8F24_17165). Then: 4-Methyl-2-oxopentanoate + CO2 <=> (2S)-2-Isopropyl-3-oxosuccinate (R01652). Non-enzymatic.

Further reactions:
- L-Threonine => 2-Oxobutanoate. L-Threonine <=> 2-Oxobutanoate + Ammonia (R00996, EC 4.3.1.19). Catalysed by threonine dehydratase: ilvA (H8F24_16530).
- (R)-2-Methylmalate => 2-Methylmaleate. (R)-2-Methylmalate <=> 2-Methylmaleate + H2O (R03896, EC 4.2.1.35). Catalysed by 3-isopropylmalate/(R)-2-methylmalate dehydratase large subunit: leuC.
- 2-Methylmaleate => D-erythro-3-Methylmalate. 2-Methylmaleate + H2O <=> D-erythro-3-Methylmalate (R03898, EC 4.2.1.35). Catalysed by 3-isopropylmalate/(R)-2-methylmalate dehydratase large subunit: leuC.
- D-erythro-3-Methylmalate => 2-Oxobutanoate. 2-Oxobutanoate + CO2 + NADH + H+ <=> D-erythro-3-Methylmalate + NAD+ (R00994, EC 1.1.1.85). Catalysed by 3-isopropylmalate dehydrogenase: leuB.

Modules complete in this genome:
- Valine/isoleucine biosynthesis, pyruvate => valine / 2-oxobutanoate => isoleucine (M00019)
- Isoleucine biosynthesis, threonine => 2-oxobutanoate => isoleucine (M00570)
- Leucine biosynthesis, 2-oxoisovalerate => 2-oxoisocaproate (M00432)
